Glycosphingolipid biosynthesis - ganglio series in Melissococcus plutonius (strain DAT561)
Subsystem of Path2Models BMID000000141279, a genome-scale metabolic model of Melissococcus plutonius (strain DAT561). It holds 2 reactions and 1 gene.
The model assigns no subsystems; reactions are grouped by the KEGG pathway of their KEGG reaction, so a group may be only a fragment of its pathway. Arrows are two-way because the pipeline did not curate directions.

- H(+) + UDP + beta-D-GalNAc-(1->4)-[alpha-Neu5Ac-(2->3)]-beta-D-Gal-(1->4)-beta-D-Glc-(1<->1')-Cer <-> UDP-N-acetyl-alpha-D-galactosamine + alpha-N-acetylneuraminyl-(2->3)-alpha-D-galactosyl-(1->4)-beta-D-glucosyl-(1<->1)-ceramide in the intracellular. (N-Acetylneuraminyl)-galactosylglucosylceramide N-acetylgalactosaminyltransferase (EC 2.4.1.165, 2.4.1.92), encoded by MPD5_0185.
- H2O + beta-D-GalNAc-(1->4)-[alpha-Neu5Ac-(2->3)]-beta-D-Gal-(1->4)-beta-D-Glc-(1<->1')-Cer <-> N-acetyl-D-galactosamine + alpha-N-acetylneuraminyl-(2->3)-alpha-D-galactosyl-(1->4)-beta-D-glucosyl-(1<->1)-ceramide in the intracellular. N-Acetyl-D-galactosaminyl-(N-acetylneuraminyl)-D-galactosyl-D- glucosylceramide N-acetylhexosaminohydrolase (EC 3.2.1.52), encoded by MPD5_0185.